One subsystem of Lactobacillus reuteri MM2-3 (Tjmoutinho/Lactobacillus), a genome-scale metabolic model of Limosilactobacillus reuteri MM2-3: 9 reactions and 6 genes.
The model file names no subsystems; reactions are grouped by the subsystem or pathway that their identifiers have in BiGG, VMH, KEGG or MetaCyc, so a group may be only a fragment of its pathway.

1. sn-Glycero-3-phosphocholine glycerophosphohydrolase, EC 3.1.4.2, 3.1.4.46
   H2O + Glycerophosphocholine -> H+ + Glycerol-3-phosphate + Choline  (cytosol)
   Genes: 585517_._3_._peg_._471

2. sn-Glycerol-3-phosphate:NADP+ 2-oxidoreductase, EC 1.1.1.94
   NADP + Glycerol-3-phosphate <-> NADPH + H+ + Glycerone-phosphate  (cytosol)
   Genes: 585517_._3_._peg_._1202 or 585517_._3_._peg_._1202

3. sn-Glycerol-3-phosphate:NAD+ 2-oxidoreductase, EC 1.1.1.8, 1.1.1.94
   NAD + Glycerol-3-phosphate <-> NADH + H+ + Glycerone-phosphate  (cytosol)
   Genes: 585517_._3_._peg_._1202 or 585517_._3_._peg_._1202

4. Acyl-CoA:glycerone-phosphate O-acyltransferase, EC 2.3.1.42
   Glycerone-phosphate + Acyl-CoA <-> CoA + Acylglycerone phosphate  (cytosol)
   Genes: 585517_._3_._peg_._246

5. sn-Glycero-3-phosphoethanolamine glycerophosphohydrolase, EC 3.1.4.2, 3.1.4.46
   H2O + Glycerophosphoethanolamine <-> H+ + Glycerol-3-phosphate + Aminoethanol  (cytosol)
   Genes: 585517_._3_._peg_._471

6. CTP:sn-glycerol-3-phosphate cytidylyltransferase, EC 2.7.7.39
   CTP + Glycerol-3-phosphate -> PPi + CDPglycerol  (cytosol)

7. ethanolamine ammonia-lyase (acetaldehyde-forming), EC 4.3.1.7
   Aminoethanol <-> NH3 + Acetaldehyde  (cytosol)
   Genes: 585517_._3_._peg_._540

8. ATP:choline phosphotransferase, EC 2.7.1.32
   ATP + Choline <-> ADP + H+ + Phosphocholine  (cytosol)
   Genes: 585517_._3_._peg_._829

9. CTP:ethanolamine-phosphate cytidylyltransferase, EC 2.7.7.14
   CTP + Phosphoethanolamine <-> PPi + CDPethanolamine  (cytosol)
   Genes: 585517_._3_._peg_._1735

Subsystem: Glycerophospholipid metabolism